One subsystem of Escherichia coli str. K-12 substr. MG1655 merged with RP_model_1_1 (brsynth/rptools), a genome-scale metabolic model of Escherichia coli K-12: 3 reactions and 3 genes.
The model file names no subsystems; reactions are grouped by the subsystem or pathway that their identifiers have in BiGG, VMH, KEGG or MetaCyc, so a group may be only a fragment of its pathway.

- ATP + GTP => AMP + guanosine 3'-diphosphate 5'-triphosphate in the cytoplasm. R226BBBB1 (EC 2.7.6.5), encoded by RELA_ECOLI.
- guanosine 3'-diphosphate 5'-triphosphate + H2O => H(+) + guanosine 3',5'-bis(diphosphate) + phosphate in the cytoplasm. R4E465480 (EC 3.6.1.11, 3.6.1.40), encoded by GPPA_ECOLI.
- guanosine 3',5'-bis(diphosphate) + H2O => H(+) + diphosphate + GDP in the cytoplasm. R30D13037 (EC 3.1.7.2), encoded by SPOT_ECOLI.

Subsystem: seed:Stringent Response, (p)ppGpp metabolism